Glycolysis/gluconeogenesis in Escherichia coli P0301867 1
Subsystem of AGORA2 Escherichia coli P0301867 1, a genome-scale metabolic model of Escherichia coli P0301867 1, version 2.01. It holds 33 reactions and 41 genes.

1. 6-phospho-beta-glucosidase, EC 3.2.1.86
   H2O + Salicin 6-phosphate → 2-(Hydroxymethyl)phenol + D-Glucose 6-phosphate  (cytosol)
   Genes: ECP03018671_RS09930 or ECP03018671_RS22880 or ECP03018671_RS18025

2. alpha-D-Glucose 6-phosphate ketol-isomerase, EC 5.3.1.9
   D-Glucose 6-phosphate ⇌ beta-D-glucose 6-phosphate  (cytosol)
   Genes: ECP03018671_RS24725

3. beta-D-Glucose 6-phosphate ketol-isomerase, EC 5.3.1.9
   beta-D-glucose 6-phosphate ⇌ D-Fructose 6-phosphate  (cytosol)
   Genes: ECP03018671_RS24725

4. Phosphofructokinase, EC 2.7.1.11
   ATP + D-Fructose 6-phosphate → ADP + D-Fructose 1,6-bisphosphate + H+  (cytosol)
   Genes: 1116066.3.2193_23.peg or 1116066.3.4840_22.peg

5. Fructose-Bisphosphate Aldolase, EC 4.1.2.13
   D-Fructose 1,6-bisphosphate ⇌ Dihydroxyacetone phosphate + Glyceraldehyde 3-phosphate  (cytosol)
   Genes: 1116066.3.2609_4.peg or 1116066.3.3635_5.peg

6. Triose-Phosphate Isomerase, EC 5.3.1.1
   Dihydroxyacetone phosphate ⇌ Glyceraldehyde 3-phosphate  (cytosol)
   Genes: 1116066.3.4844_45.peg

7. Glyceraldehyde-3-Phosphate Dehydrogenase, EC 1.2.1.12, 1.2.1.59
   Glyceraldehyde 3-phosphate + NAD+ + phosphate ⇌ 3-Phospho-D-glyceroyl phosphate + H+ + NADH  (cytosol)
   Genes: 1116066.3.1856_11.peg

8. Acylphosphatase, EC 3.6.1.7
   3-Phospho-D-glyceroyl phosphate + H2O → 3-Phospho-D-glycerate + H+ + phosphate  (cytosol)
   Genes: ECP03018671_RS06730

9. Phosphoglycerate Kinase, EC 2.7.2.3
   3-Phospho-D-glycerate + ATP ⇌ 3-Phospho-D-glyceroyl phosphate + ADP  (cytosol)
   Genes: 1116066.3.3636_30.peg

10. Phosphoglycerate Mutase, EC 5.4.2.1, 5.4.2.11, 5.4.2.12
   D-Glycerate 2-phosphate ⇌ 3-Phospho-D-glycerate  (cytosol)
   Genes: 1116066.3.1104_33.peg or 1116066.3.248_33.peg

11. Fructose-Bisphosphatase, EC 3.1.3.11
   D-Fructose 1,6-bisphosphate + H2O → D-Fructose 6-phosphate + phosphate  (cytosol)
   Genes: 1116066.3.3640_10.peg or 1116066.3.4850_10.peg or 1116066.3.5265_8.peg

12. Glucose-6-Phosphate Isomerase, EC 5.3.1.9
   D-Glucose 6-phosphate ⇌ D-Fructose 6-phosphate  (cytosol)
   Genes: 1116066.3.4953_27.peg

13. phosphoglucomutase, EC 5.4.2.2
   beta D-Glucose 1-phosphate ⇌ beta-D-glucose 6-phosphate  (cytosol)
   Genes: ECP03018671_RS08990

14. Phosphoglucomutase, EC 5.4.2.2, 5.4.2.5, 5.4.2.8
   D-Glucose 1-phosphate ⇌ D-Glucose 6-phosphate  (cytosol)
   Genes: ECP03018671_RS05170

15. Salicin 6 phosphate glucohydrolase, EC 3.2.1.86
   H2O + Salicin 6-phosphate → 2-(Hydroxymethyl)phenol + beta-D-glucose 6-phosphate  (cytosol)
   Genes: ECP03018671_RS16975 or (ECP03018671_RS22880 or ECP03018671_RS09930 or ECP03018671_RS18025)

16. Arbutin 6-phosphate glucohydrolase, EC 3.2.1.86
   Arbutin 6-phosphate + H2O → D-Glucose 6-phosphate + Hydroquinone  (cytosol)
   Genes: ECP03018671_RS18025 or ECP03018671_RS09930 or ECP03018671_RS22880

17. Arbutin 6-phosphate glucohydrolase, EC 3.2.1.86
   Arbutin 6-phosphate + H2O → beta-D-glucose 6-phosphate + Hydroquinone  (cytosol)
   Genes: ECP03018671_RS16975 or (ECP03018671_RS22880 or ECP03018671_RS09930 or ECP03018671_RS18025)

18. Acetyl Coenzyme A Synthetase, EC 6.2.1.1
   Acetate + ATP + CoA → Acetyl-CoA + AMP + Diphosphate  (cytosol)
   Genes: ECP03018671_RS24970

19. pyruvate dehydrogenase (dihydrolipoamide) reversible, EC 2.3.1.12
   S-Acetyldihydrolipoamide + CoA ⇌ Acetyl-CoA + dihydrolipoamide  (cytosol)
   Genes: ECP03018671_RS01840

20. pyruvate dehydrogenase (dihydrolipoamide dehydrogenase), EC 1.8.1.4
   dihydrolipoamide + NAD+ → H+ + lipoamide + NADH  (cytosol)
   Genes: ECP03018671_RS01845 or ECP03018671_RS01845 or ECP03018671_RS03385

21. alcohol dehydrogenase (ethanol), EC 1.1.1.1, 1.1.1.71
   Ethanol + NAD+ ⇌ Acetaldehyde + H+ + NADH  (cytosol)
   Genes: ECP03018671_RS29535 or ECP03018671_RS21935 or ECP03018671_RS03510 or ECP03018671_RS30300 or ECP03018671_RS08230

22. 6-phospho-beta-glucosidase, EC 3.2.1.86
   6-Phospho-beta-D-glucosyl-(1,4)-D-glucose + H2O → D-Glucose 6-phosphate + D-glucose  (cytosol)
   Genes: ECP03018671_RS18025 or ECP03018671_RS22880 or ECP03018671_RS09930

23. aldose 1-epimerase (glucose), reversible, EC 5.1.3.3
   beta D-glucose ⇌ D-glucose  (cytosol)
   Genes: ECP03018671_RS05515

24. Hexokinase (D-Glucose:ATP), EC 2.7.1.1, 2.7.1.2
   ATP + D-glucose → ADP + D-Glucose 6-phosphate + H+  (cytosol)
   Genes: ECP03018671_RS14640

25. Enolase, EC 4.2.1.11
   D-Glycerate 2-phosphate ⇌ H2O + Phosphoenolpyruvate  (cytosol)
   Genes: 1116066.3.3468_3.peg

26. Pyruvate Kinase, EC 2.7.1.40
   ADP + H+ + Phosphoenolpyruvate → ATP + Pyruvate  (cytosol)
   Genes: 1116066.3.2145_36.peg or 1116066.3.2333_36.peg

27. L-Lactate Dehydrogenase, EC 1.1.1.27
   L-lactate + NAD+ ⇌ H+ + NADH + Pyruvate  (cytosol)
   Genes: ECP03018671_RS22045

28. phosphoenolpyruvate synthase, EC 2.7.9.2
   ATP + H2O + Pyruvate → AMP + 2 H+ + Phosphoenolpyruvate + phosphate  (cytosol)
   Genes: ECP03018671_RS10935

29. fructose-1-phosphate kinase, EC 2.7.1.56
   ATP + D-Fructose 1-phosphate → ADP + D-Fructose 1,6-bisphosphate + H+  (cytosol)
   Genes: unknown gene and ECP03018671_RS13480

30. Glucose-1-phosphatase, irreversible
   D-Glucose 1-phosphate + H2O → D-glucose + phosphate  (cytosol)
   Genes: ECP03018671_RS06905

31. glucose-1-phosphate adenylyltransferase, EC 2.7.7.27
   ATP + D-Glucose 1-phosphate + H+ → ADP alpha-D-glucoside(2-) + Diphosphate  (cytosol)
   Genes: ECP03018671_RS20915 and unknown gene

32. ATPD-glucose 6-phosphotransferase, EC 2.7.1.1
   ATP + beta D-glucose → ADP + beta-D-glucose 6-phosphate + H+  (cytosol)
   Genes: ECP03018671_RS14640

33. Phosphofructokinase, EC 2.7.1.11
   ATP + D-Tagatose 6-phosphate → ADP + H+ + D-Tagatose 1,6-biphosphate  (cytosol)
   Genes: (ECP03018671_RS13480 and unknown gene) or ECP03018671_RS24090

Genes: ECP03018671_RS09930, ECP03018671_RS22880, ECP03018671_RS18025, ECP03018671_RS16975, ECP03018671_RS24970, ECP03018671_RS06730, ECP03018671_RS29535, ECP03018671_RS21935, ECP03018671_RS03510, ECP03018671_RS30300, ECP03018671_RS08230, 1116066.3.3468_3.peg, 1116066.3.2609_4.peg, 1116066.3.3635_5.peg, 1116066.3.3640_10.peg, 1116066.3.4850_10.peg, 1116066.3.5265_8.peg, ECP03018671_RS13480, ECP03018671_RS06905, ECP03018671_RS24725, ECP03018671_RS05515, 1116066.3.1856_11.peg, ECP03018671_RS20915, ECP03018671_RS14640, ECP03018671_RS22045, ECP03018671_RS01840, ECP03018671_RS01845, ECP03018671_RS03385, 1116066.3.2193_23.peg, 1116066.3.4840_22.peg, ECP03018671_RS24090, 1116066.3.4953_27.peg, 1116066.3.3636_30.peg, 1116066.3.1104_33.peg, 1116066.3.248_33.peg, ECP03018671_RS05170, ECP03018671_RS08990, ECP03018671_RS10935, 1116066.3.2145_36.peg, 1116066.3.2333_36.peg, 1116066.3.4844_45.peg